F. saccharivorans H1 (complicatedZ/CGP): genome-scale metabolic model of an organism or community that the file does not name
File F. saccharivorans H1.xml in the GitHub repository complicatedZ/CGP.
kbase_compartment_data_c0: {'pH': 7, 'potential': 0, 'compartmentIndex': '0'}
kbase_compartment_data_e0: {'pH': 7, 'potential': 0, 'compartmentIndex': '0'}

The model has 865 reactions, 885 metabolites and 561 genes. Metabolites by compartment: cytosol 818, extracellular 67.
The model file names no subsystems; reactions are grouped by the subsystem or pathway that their identifiers have in BiGG, VMH, KEGG or MetaCyc, so a group may be only a fragment of its pathway.

Subsystems (reactions, genes):
- Reactions with no subsystem: 219, 139
- Transport: 73, 86
- Exchange and demand reactions: 70, 0
- Purine metabolism: 51, 33
- Pyrimidine metabolism: 47, 29
- Fatty acid biosynthesis: 30, 11
- Porphyrin and chlorophyll metabolism: 26, 18
- Phenylalanine, tyrosine and tryptophan biosynthesis: 21, 18
- Cysteine and methionine metabolism: 18, 16
- Arginine and proline metabolism: 16, 14
- Glycine, serine and threonine metabolism: 16, 18
- Nicotinate and nicotinamide metabolism: 15, 12
- Alanine, aspartate and glutamate metabolism: 14, 17
- Galactose metabolism: 14, 10
- Glycolysis / Gluconeogenesis: 12, 15
- Pentose and glucuronate interconversions: 11, 8
- Pantothenate and CoA biosynthesis: 11, 9
- Pentose phosphate pathway: 11, 13
- Lysine biosynthesis: 11, 9
- Starch and sucrose metabolism: 10, 18
- Valine, leucine and isoleucine biosynthesis: 10, 11
- One carbon pool by folate: 9, 7
- Histidine metabolism: 8, 9
- Thiamine metabolism: 8, 6
- Amino sugar and nucleotide sugar metabolism: 8, 9
- Peptidoglycan biosynthesis: 7, 6
- Terpenoid backbone biosynthesis: 7, 7
- Propanoate metabolism: 7, 13
- Citrate cycle (TCA cycle): 6, 6
- Pyruvate metabolism: 6, 7
- Vitamin B6 metabolism: 6, 5
- biotin biosynthesis I: 6, 4
- Streptomycin biosynthesis: 5, 5
- Fructose and mannose metabolism: 5, 5
- Methane metabolism: 4, 3
- Valine, leucine and isoleucine degradation: 4, 2
- Glycerophospholipid metabolism: 4, 3
- molybdenum cofactor biosynthesis: 4, 4
- Glycerolipid metabolism: 3, 5
- Glyoxylate and dicarboxylate metabolism: 3, 5
- D-Glutamine and D-glutamate metabolism: 3, 3
- Phenylalanine metabolism: 2, 5
- Riboflavin metabolism: 2, 1
- Carbon fixation in photosynthetic organisms: 2, 3
- D-Alanine metabolism: 2, 2
- Folate biosynthesis: 2, 1
- reductive acetyl coenzyme A pathway I (homoacetogenic bacteria): 2, 2
- Nitrogen metabolism: 2, 1
- Taurine and hypotaurine metabolism: 2, 2
- Biotin metabolism: 2, 1
- S-adenosyl-L-methionine cycle I: 1, 1
- L-lysine biosynthesis I: 1, 1
- Ubiquinone and other terpenoid-quinone biosynthesis: 1, 2
- rubber biosynthesis: 1, 1
- Butanoate metabolism: 1, 2
- glycerol degradation V: 1, 3
- Glutathione metabolism: 1, 1
- ATP biosynthesis: 1, 7
- ophiobolin F biosynthesis: 1, 1
- Sulfur metabolism: 1, 1
- Selenocompound metabolism: 1, 1
- sedoheptulose bisphosphate bypass: 1, 1
- cytidylyl molybdenum cofactor biosynthesis: 1, 1
- glycogen degradation I: 1, 1
- Lysine degradation: 1, 0
- Tryptophan metabolism: 1, 0
- L-lysine degradation VII: 1, 0
- (aminomethyl)phosphonate degradation: 1, 1
- citrate lyase activation: 1, 1
- Aminoacyl-tRNA biosynthesis: 1, 1
- superpathway of methylglyoxal degradation: 1, 1
- Lipopolysaccharide biosynthesis: 1, 3
- 9-decynoate biosynthesis: 1, 3
- enterobacterial common antigen biosynthesis: 1, 1
- thiamine diphosphate biosynthesis I (E. coli): 1, 1
- prenylated FMNH2 biosynthesis: 1, 1
- S-methyl-5'-thioadenosine degradation III: 1, 1
- methylerythritol phosphate pathway I: 1, 1

Biomass reaction GramPositiveBiomass: 0.026 DNA + 0.5284 Protein + 0.0655 mRNA + 0.00719123 CoA + 0.00719123 ACP + 0.00719123 NAD + 0.00719123 NADP + 0.00719123 K+ + 0.00719123 Mg + 0.00719123 fe3 + 0.00719123 Ca2+ + 0.00719123 Cl- + 0.00719123 Co2+ + 0.00719123 Cu2+ + 0.00719123 FAD + 0.00719123 Fe2+ + 0.00719123 Mn2+ + 0.00719123 Sulfate + 0.00719123 Zn2+ + 0.00719123 Pyridoxal phosphate + 0.00719123 Riboflavin + 0.00719123 S-Adenosyl-L-methionine + 0.00719123 10-Formyltetrahydrofolate + 0.00719123 Tetrahydrofolate + 0.00719123 5-Methyltetrahydrofolate + 0.00719123 GSH + 0.00719123 Heme + 0.00719123 Siroheme + 0.00719123 Spermidine + 0.00719123 Putrescine + 0.00719123 TPP + 0.00719123 Ubiquinone-8 + 0.00719123 2-Demethylmenaquinone 8 + 0.00719123 Menaquinone 8 + 0.00719123 Calomide + 0.00719123 BIOT + 0.00719123 UDP-N-acetylglucosamine + 0.00719123 FMN + 0.0250821 Stearoylcardiolipin (B. subtilis) + 0.0250821 Phosphatidylglycerol dioctadecanoyl + 0.0250821 phosphatidylethanolamine dioctadecanoyl + 0.00309376 Stearoyllipoteichoic acid (n=24), linked, unsubstituted + 0.00309376 Stearoyllipoteichoic acid (n=24), linked, glucose substituted + 0.00309376 Stearoyllipoteichoic acid (n=24), linked, N-acetyl-D-glucosamine + 0.00309376 Stearoyllipoteichoic acid (n=24), linked, D-alanine substituted + 0.00309376 glycerol teichoic acid (n=45), linked, unsubstituted + 0.00309376 glycerol teichoic acid (n=45), linked, D-ala substituted + 0.00309376 glycerol teichoic acid (n=45), linked, glucose substituted + 0.00309376 tcam + 0.00309376 Bactoprenyl diphosphate + 0.00309376 Peptidoglycan polymer (n subunits) + 41.257 ATP + 41.257 H+ => 0.00719123 apo-ACP + 41.2498 Phosphate + 0.00719123 Dimethylbenzimidazole + 0.00719123 Cobinamide + 0.012375 Peptidoglycan polymer (n-1 subunits) + 41.257 H2O + 41.257 ADP + Biomass